Bile acid metabolism in Salmonella enterica subsp enterica serovar Enteritidis str 653049 13 19
Subsystem of AGORA2 Salmonella enterica subsp enterica serovar Enteritidis str 653049 13 19, a genome-scale metabolic model of Salmonella enterica subsp enterica serovar Enteritidis str 653049 13 19, version 2.01. It holds 3 reactions and 2 genes.

reaction | equation | compartment | EC | gene rule | PMID
GDCABSHepp: Glycodeoxycholate hydrolysis by bile salt hydrolase (EC 3.5.1.24), periplasmatic | Glycodeoxycholic Acid + H2O => deoxycholic acid + Glycine + H+ | periplasm | - | - | -
HC01459OR: rxn03289 | 3alpha,7alpha,12alpha,24-Tetrahydroxy-5beta-cholestanoyl-CoA + NAD+ <=> 3alpha,7alpha,12alpha-trihydroxy-24-oxo-5beta-cholestan-26-oyl-CoA(4-) + H+ + NADH | cytosol | - | SEEE1319_RS35230 or SEEE1319_RS25610 | -
TDCABSHepp: Taurodeoxycholate hydrolysis by bile salt hydrolase (EC 3.5.1.24), periplasmatic | H2O + Taurodeoxycholic acid => deoxycholic acid + Taurine | periplasm | - | - | -

Genes: SEEE1319_RS35230, SEEE1319_RS25610